Cecum.out.p_ctg.gfa.seq.fa.len.circular.fa.085 (ParkinsonLab/ChickenGIT_modeling): BIFIDOSHUNT2
Organism: an organism or community that the file does not name
29 reactions and 10 genes.

reaction | equation | compartment | EC | gene rule | PMID
rxn00225_c0: ATP:acetate phosphotransferase | ATP + Acetate <-> ADP + Acetylphosphate | cytosol | 2.7.2.1 | Cecum_out_p_ctg_gfa_seq_fa_len_circular__855052_853871 | -
rxn00459_c0: 2-phospho-D-glycerate hydro-lyase (phosphoenolpyruvate-forming) | 2-Phospho-D-glycerate <-> H2O + Phosphoenolpyruvate | cytosol | 4.2.1.11 | Cecum_out_p_ctg_gfa_seq_fa_len_circular__69664_70872 | -
rxn00148_c0: ATP:pyruvate 2-O-phosphotransferase | H+ + ADP + Phosphoenolpyruvate -> ATP + Pyruvate | cytosol | 2.7.1.40 | Cecum_out_p_ctg_gfa_seq_fa_len_circular__1322053_1323465 or Cecum_out_p_ctg_gfa_seq_fa_len_circular__762416_761016 | -
rxn00499_c0: (S)-Lactate:NAD+ oxidoreductase | NAD + L-Lactate <-> H+ + Pyruvate + NADH | cytosol | 1.1.1.27 | Cecum_out_p_ctg_gfa_seq_fa_len_circular__101276_102178 | -
rxn00304_c0: GTP:pyruvate 2-O-phosphotransferase | H+ + Phosphoenolpyruvate + GDP -> Pyruvate + GTP | cytosol | 2.7.1.40 | Cecum_out_p_ctg_gfa_seq_fa_len_circular__1322053_1323465 or Cecum_out_p_ctg_gfa_seq_fa_len_circular__762416_761016 | -
rxn00411_c0: CTP:pyruvate 2-O-phosphotransferase | H+ + Phosphoenolpyruvate + CDP -> Pyruvate + CTP | cytosol | 2.7.1.40 | Cecum_out_p_ctg_gfa_seq_fa_len_circular__1322053_1323465 or Cecum_out_p_ctg_gfa_seq_fa_len_circular__762416_761016 | -
rxn00460_c0: UTP:pyruvate 2-O-phosphotransferase | H+ + Phosphoenolpyruvate + UDP -> Pyruvate + UTP | cytosol | 2.7.1.40 | Cecum_out_p_ctg_gfa_seq_fa_len_circular__1322053_1323465 or Cecum_out_p_ctg_gfa_seq_fa_len_circular__762416_761016 | -
rxn00517_c0: ITP:pyruvate 2-O-phosphotransferase | H+ + Phosphoenolpyruvate + IDP -> Pyruvate + ITP | cytosol | 2.7.1.40 | Cecum_out_p_ctg_gfa_seq_fa_len_circular__1322053_1323465 or Cecum_out_p_ctg_gfa_seq_fa_len_circular__762416_761016 | -
rxn00840_c0: dATP:pyruvate 2-O-phosphotransferase | H+ + Phosphoenolpyruvate + dADP -> Pyruvate + dATP | cytosol | 2.7.1.40 | Cecum_out_p_ctg_gfa_seq_fa_len_circular__1322053_1323465 or Cecum_out_p_ctg_gfa_seq_fa_len_circular__762416_761016 | -
rxn01354_c0: dGTP:pyruvate 2-O-phosphotransferase | H+ + Phosphoenolpyruvate + dGDP -> Pyruvate + dGTP | cytosol | 2.7.1.40 | Cecum_out_p_ctg_gfa_seq_fa_len_circular__1322053_1323465 or Cecum_out_p_ctg_gfa_seq_fa_len_circular__762416_761016 | -
rxn01667_c0: NTP:pyruvate O2-phosphotransferase | H+ + Phosphoenolpyruvate + NDP -> Pyruvate + NTP | cytosol | 2.7.1.40 | Cecum_out_p_ctg_gfa_seq_fa_len_circular__1322053_1323465 or Cecum_out_p_ctg_gfa_seq_fa_len_circular__762416_761016 | -
rxn00558_c0: D-glucose-6-phosphate aldose-ketose-isomerase | D-glucose-6-phosphate <-> D-fructose-6-phosphate | cytosol | 5.3.1.9 | Cecum_out_p_ctg_gfa_seq_fa_len_circular__432316_431123 | -
rxn00785_c0: D-Fructose 6-phosphate:D-glyceraldehyde-3-phosphate glycolaldehyde transferase | D-fructose-6-phosphate + Glyceraldehyde3-phosphate <-> D-Xylulose5-phosphate + D-Erythrose4-phosphate | cytosol | 2.2.1.1 | Cecum_out_p_ctg_gfa_seq_fa_len_circular__422816_420852 | -
rxn01200_c0: Sedoheptulose-7-phosphate:D-glyceraldehyde-3-phosphate glycolaldehyde transferase | Glyceraldehyde3-phosphate + Sedoheptulose7-phosphate <-> ribose-5-phosphate + D-Xylulose5-phosphate | cytosol | 2.2.1.1 | Cecum_out_p_ctg_gfa_seq_fa_len_circular__422816_420852 | -
rxn04443_c0: sedoheptulose-7-phosphate:D-glyceraldehyde-3-phosphate glycolaldehydetransferase | ribose-5-phosphate + Aminofructose 6-phosphate <-> Sedoheptulose7-phosphate + Iminoerythrose 4-phosphate | cytosol | 2.2.1.1 | Cecum_out_p_ctg_gfa_seq_fa_len_circular__422816_420852 | -
rxn04678_c0: D-Sedoheptulose-7-phosphate:thiamin diphosphate glycolaldehydetransferase | Sedoheptulose7-phosphate + TPP <-> ribose-5-phosphate + 2-(1,2-Dihydroxyethyl)-TPP | cytosol | 2.2.1.1 | Cecum_out_p_ctg_gfa_seq_fa_len_circular__422816_420852 | -
rxn04676_c0: D-xylulose-5-phosphate:thiamin diphosphate glycolaldehydetransferase | D-Xylulose5-phosphate + TPP <-> Glyceraldehyde3-phosphate + 2-(1,2-Dihydroxyethyl)-TPP | cytosol | 2.2.1.1 | Cecum_out_p_ctg_gfa_seq_fa_len_circular__422816_420852 | -
rxn00781_c0: D-Glyceraldehyde-3-phosphate:NAD+ oxidoreductase(phosphorylating) | Phosphate + NAD + Glyceraldehyde3-phosphate <-> H+ + NADH + 1,3-Bisphospho-D-glycerate | cytosol | 1.2.1.12 | Cecum_out_p_ctg_gfa_seq_fa_len_circular__881794_880796 | -
rxn01100_c0: ATP:3-phospho-D-glycerate 1-phosphotransferase | ATP + 3-Phosphoglycerate <-> ADP + 1,3-Bisphospho-D-glycerate | cytosol | 2.7.2.3 | Cecum_out_p_ctg_gfa_seq_fa_len_circular__880526_879345 | -
rxn15228_c0: Sedoheptulose-7-phosphate:D-glyceraldehyde-3-phosphate glycolaldehyde transferase | Glyceraldehyde3-phosphate + Sedoheptulose7-phosphate <-> D-Xylulose5-phosphate + alpha-D-Ribose 5-phosphate | cytosol | 2.2.1.1 | Cecum_out_p_ctg_gfa_seq_fa_len_circular__422816_420852 | -
rxn15271_c0: beta-D-Fructose 6-phosphate:D-glyceraldehyde-3-phosphate glycolaldehyde transferase | Glyceraldehyde3-phosphate + 6-O-phosphonato-beta-D-fructofuranose <-> D-Xylulose5-phosphate + D-Erythrose4-phosphate | cytosol | 2.2.1.1 | Cecum_out_p_ctg_gfa_seq_fa_len_circular__422816_420852 | -
rxn15630_c0: sedoheptulose-7-phosphate:D-glyceraldehyde-3-phosphate glycolaldehydetransferase | Aminofructose 6-phosphate + alpha-D-Ribose 5-phosphate <-> Sedoheptulose7-phosphate + Iminoerythrose 4-phosphate | cytosol | 2.2.1.1 | Cecum_out_p_ctg_gfa_seq_fa_len_circular__422816_420852 | -
rxn15640_c0: D-Sedoheptulose-7-phosphate:thiamin diphosphate glycolaldehydetransferase | Sedoheptulose7-phosphate + TPP <-> 2-(1,2-Dihydroxyethyl)-TPP + alpha-D-Ribose 5-phosphate | cytosol | 2.2.1.1 | Cecum_out_p_ctg_gfa_seq_fa_len_circular__422816_420852 | -
rxn02380_c0: beta-D-Glucose 6-phosphate ketol-isomerase | beta-D-Glucose 6-phosphate <-> D-fructose-6-phosphate | cytosol | 5.3.1.9 | Cecum_out_p_ctg_gfa_seq_fa_len_circular__432316_431123 | -
rxn01106_c0: 2-Phospho-D-glycerate 2,3-phosphomutase | 2-Phospho-D-glycerate <-> 3-Phosphoglycerate | cytosol | 5.4.2.12 | Cecum_out_p_ctg_gfa_seq_fa_len_circular__244227_245723 | -
rxn01977_c0: alpha-D-Glucose 6-phosphate ketol-isomerase | D-glucose-6-phosphate <-> beta-D-Glucose 6-phosphate | cytosol | 5.3.1.9 | Cecum_out_p_ctg_gfa_seq_fa_len_circular__432316_431123 | -
rxn02228_c0: 3-Mercaptolactate:NAD+ oxidoreductase | NAD + 3-Mercaptolactate <-> H+ + NADH + Mercaptopyruvate | cytosol | 1.1.1.27 | Cecum_out_p_ctg_gfa_seq_fa_len_circular__101276_102178 | -
rxn02936_c0: 3-Phospho-D-erythronate hydro-lyase | 3-Phospho-D-erythronate <-> H2O + Phosphoenol-4-deoxy-3-tetrulosonate | cytosol | 4.2.1.11 | Cecum_out_p_ctg_gfa_seq_fa_len_circular__69664_70872 | -
rxn15364_c0: alpha-D-Glucose 6-phosphate ketol-isomerase | 6-O-phosphonato-alpha-D-glucopyranose <-> 6-O-phosphonato-beta-D-fructofuranose | cytosol | 5.3.1.9 | Cecum_out_p_ctg_gfa_seq_fa_len_circular__432316_431123 | -